One subsystem of KBase model GCF_000019405.1, a genome-scale metabolic model of Histophilus somni 2336: 4 reactions and 2 genes.
The model file names no subsystems; reactions are grouped by the subsystem or pathway that their identifiers have in BiGG, VMH, KEGG or MetaCyc, so a group may be only a fragment of its pathway.

- Pyruvate + H+ + Glyceraldehyde3-phosphate -> CO2 + 1-deoxy-D-xylulose5-phosphate in the cytosol. 1-Deoxy-D-xylulose-5-phosphate pyruvate-lyase (carboxylating) (EC 2.2.1.7), encoded by dxs.
- ATP + H+ + 4-Amino-5-phosphomethyl-2-methylpyrimidine -> ADP + 4-Amino-2-methyl-5-diphosphomethylpyrimidine in the cytosol. ATP:4-amino-2-methyl-5-phosphomethylpyrimidine phosphotransferase (EC 2.7.4.7), no gene assigned.
- 4-Methyl-5--2-phosphoethyl-thiazole + 4-Amino-2-methyl-5-diphosphomethylpyrimidine -> PPi + Thiamine phosphate in the cytosol. 2-methyl-4-amino-5-hydroxymethylpyrimidine-diphosphate:4-methyl-5-(2-phosphoethyl)-thiazole 2-methyl-4-aminopyridine-5-methenyltransferase (EC 2.5.1.3), no gene assigned.
- ATP + H+ + Thiamine phosphate <-> ADP + TPP in the cytosol. ATP:thiamin-phosphate phosphotransferase (EC 2.7.4.16), encoded by thiL.

Subsystem: Thiamine metabolism